A KEGG organism pathway
Organism: Clostridium perfringens 13 (Prokaryotes > Bacteria > Clostridia > Clostridium)
Genes are placed on KEGG's reference pathway by orthology. The organism may not use every step.

[Genes]
- CPE1321: serine O-acetyltransferase [K00640; EC 2.3.1.30]

Name of this pathway: Exopolysaccharide biosynthesis - Clostridium perfringens 13
KEGG pathway cpe00543
Class: Metabolism > Glycan biosynthesis and metabolism
